Pathway: ABC transporters - Mesoplasma florum L1
KEGG pathway mfl02010
Organism: Mesoplasma florum L1 (Prokaryotes > Bacteria > Mycoplasmatota > Mesoplasma)
Projected from a reference pathway through KEGG orthologs, so not all of it need apply to this organism.
Class: Environmental Information Processing > Membrane transport

## Interactions and regulation (reference wiring, genes placed by orthology)
Key: -> activation, -| inhibition, => induced expression, =| repressed expression, --- binding, -+- dissociation, ..> indirect effect, -/- lost interaction, ... state change.
Orthophosphate is linked to the complex of Mfl235 [pstB] + Mfl234 [pstC] + Mfl233 [pstS] (relation type not given)
Orthophosphoric monoester is linked to the complex of Mfl572 [phnC] + Mfl571 [phnE] + Mfl573 [phnD] (relation type not given)
Spermidine/Putrescine is linked to the complex of Mfl511 [potA] + Mfl510 [potB] + Mfl509 [potC] (relation type not given)
Maltose/Maltodextrin is linked to Mfl024 [msmX] (relation type not given)
Galactose oligosaccharide/Cyclomaltodextrin/Maltodextrin is linked to Mfl024 [msmX] (relation type not given)
Melibiose/Raffinose/Isomaltotriose is linked to Mfl024 [msmX] (relation type not given)
Mannitol/D-Sorbitol is linked to Mfl024 [msmX] (relation type not given)
Sucrose/Maltose/alpha,alpha-Trehalose is linked to Mfl024 [msmX] (relation type not given)
Oligopeptide is linked to the complex of Mfl097 [oppF] + Mfl096 [oppD] + Mfl095 [oppC] + Mfl094 [oppB] + Mfl098 [oppA] (relation type not given)
Cellobiose is linked to Mfl024 [msmX] (relation type not given)
alpha-1,5-L-Arabinobiose/alpha-1,5-L-Arabinotriose/alpha-1,5-L-Arabinotetraose is linked to Mfl024 [msmX] (relation type not given)
Chitobiose is linked to Mfl024 [msmX] (relation type not given)
D-Glucose/D-Mannose is linked to Mfl024 [msmX] (relation type not given)
Adenosine/Inosine/Uridine is linked to the complex of Mfl669 [bmpA] + Mfl666 [nupC] + Mfl668 [nupA] + Mfl667 [nupB] (relation type not given)
Biotin is linked to the complex of Mfl154 [ecfT] + Mfl152 [ecfA1] + Mfl153 [ecfA2] (relation type not given)

## Genes
Mfl509: spermidine/putrescine ABC transporter permease component [K11070]
Mfl510: spermidine/putrescine ABC transporter permease component [K11071]
Mfl511: spermidine/putrescine ABC transporter ATP-binding component [K11072; EC 7.6.2.11]
Mfl024: sn-glycerol-3-phosphate ABC transporter ATP-binding component [K10112; EC 7.5.2.-]
Mfl669: xylose ABC transporter periplasmic binding component [K07335]
Mfl667: ribose ABC transporter permease component [K23535]
Mfl666: ribose ABC transporter permease component [K23536]
Mfl668: ribose ABC transporter ATP-binding component [K23537]
Mfl233: phosphate ABC transporter transmembrane component [K02040]
Mfl234: phosphate ABC transporter permease component [K02037, K02038]
Mfl235: phosphate ABC transporter ATP-binding component [K02036; EC 7.3.2.1]
Mfl573: unknown lipoprotein [K02044]
Mfl571: phosphonate ABC transporter permease component [K02042]
Mfl572: phosphonate ABC transporter ATP-binding component [K02041; EC 7.3.2.2]
Mfl098: oligopeptide ABC transporter periplasmic binding component [K15580]
Mfl094: oligopeptide ABC transporter permease component [K15581]
Mfl095: oligopeptide ABC transporter permease component [K15582]
Mfl096: oligopeptide ABC transporter ATP-binding component [K15583]
Mfl097: oligopeptide ABC transporter ATP-binding component [K10823]
Mfl154: cobalt ABC transporter permease component [K16785]
Mfl152: cobalt ABC transporter ATP-binding component [K16786; EC 7.-.-.-]
Mfl153: cobalt ABC transporter ATP-binding component [K16787; EC 7.-.-.-]
